909952.3 (emmamglass/PATHGENN): Ascorbate and aldarate metabolism
Organism: Cutibacterium acnes 266
3 reactions and 5 genes.
The model file names no subsystems; reactions are grouped by the subsystem or pathway that their identifiers have in BiGG, VMH, KEGG or MetaCyc, so a group may be only a fragment of its pathway.
Gene identifiers with a prefix, such as paw:PAZ_c04590, appear to be sequence matches in KEGG and can belong to other species.

- L-Ascorbate + Protein N-pros-phosphohistidine ⇌ L-Ascorbate 6-phosphate + Protein histidine in the cytosol. rxn07486 (EC 2.7.1.69), encoded by paw:PAZ_c04590 or ocn:CUC15_17000 or pak:HMPREF0675_3483.
- H2O + L-Ascorbate 6-phosphate ⇌ 3-keto-L-gulonate-6-phosphate in the cytosol. L-ascorbate 6-phosphate lactonase (EC 3.1.1.-), encoded by hra:EI982_08170.
- Glucurone + 2 H2O + NAD ⇌ D-Glucarate + NADH + 3 H+ in the cytosol. D-Glucuronolactone:NAD+ oxidoreductase (EC 1.2.1.3), encoded by sld:T261_0279.

Genes: paw:PAZ_c04590, ocn:CUC15_17000, pak:HMPREF0675_3483, hra:EI982_08170, sld:T261_0279